Pathway: Biosynthesis of unsaturated fatty acids - Vibrio sp. NTOU-M3
KEGG pathway vio01040
Organism: Vibrio sp. NTOU-M3 (Prokaryotes > Bacteria > other Gammaproteobacteria > Vibrio)
Genes are placed on KEGG's reference pathway by orthology. The organism may not use every step.
Only part of this genome's gene assignments is listed here.
Class: Metabolism > Lipid metabolism

Reactions
- Palmitoyl-CoA => Hexadecanoic acid. Palmitoyl-CoA + H2O <=> CoA + Hexadecanoic acid (R01274, EC 3.1.2.2, 3.1.2.20, 3.1.2.-). Catalysed by acyl-CoA thioesterase I: tesA (AB2S62_15145); acyl-CoA thioesterase II: tesB (AB2S62_05180); acyl-CoA thioesterase: yciA (AB2S62_09020).
